Terpenoid backbone biosynthesis in Cutibacterium avidum 44067
Subsystem of Propionibacterium avidum 44067 (epalanques/MSBHH), a genome-scale metabolic model of Cutibacterium avidum 44067. It holds 13 reactions and 7 genes.

1. 1-deoxy-D-xylulose 5-phosphate synthase, EC 4.1.3.37
   H+ + pyruvate + Glyceraldehyde 3-phosphate => CO2 + 1-deoxy-D-xylulose 5-phosphate  (cytosol)
   Genes: 1170318.3.peg.1167

2. 1-deoxy-D-xylulose reductoisomerase, reversible, EC 1.1.1.267
   H+ + NADPH + 1-deoxy-D-xylulose 5-phosphate <=> NADP+ + 2-C-methyl-D-erythritol 4-phosphate  (cytosol)
   Genes: g.30858.CDS.521

3. 2-C-methyl-D-erythritol 4-phosphate cytidylyltransferase, EC 2.7.7.60
   H+ + CTP + 2-C-methyl-D-erythritol 4-phosphate => Diphosphate + 4-(cytidine 5-diphospho)-2-C-methyl-D-erythritol  (cytosol)
   Genes: g.30858.CDS.1649

4. 4-(cytidine 5-diphospho)-2-C-methyl-D-erythritol kinase, EC 2.7.1.148
   ATP + 4-(cytidine 5-diphospho)-2-C-methyl-D-erythritol => H+ + ADP + 2-phospho-4-(cytidine 5-diphospho)-2-C-methyl-D-erythritol  (cytosol)
   Genes: g.30858.CDS.1290

5. 2-C-methyl-D-erythritol 2,4-cyclodiphosphate synthase, EC 4.6.1.12
   2-phospho-4-(cytidine 5-diphospho)-2-C-methyl-D-erythritol => CMP + 2-C-methyl-D-erythritol 2,4-cyclodiphosphate  (cytosol)
   Genes: g.30858.CDS.1703

6. 2C-methyl-D-erythritol 2,4 cyclodiphosphate dehydratase, EC 1.17.7.1
   NADH + 2-C-methyl-D-erythritol 2,4-cyclodiphosphate => H2O + NAD+ + 1-hydroxy-2-methyl-2-(E)-butenyl 4-diphosphate  (cytosol)
   Genes: g.30858.CDS.198

7. 1-hydroxy-2-methyl-2-(E)-butenyl 4-diphosphate reductase (dmpp), EC 1.17.1.2
   H+ + NADH + 1-hydroxy-2-methyl-2-(E)-butenyl 4-diphosphate => H2O + NAD+ + Dimethylallyl diphosphate  (cytosol)
   Genes: g.30858.CDS.1963

8. 4-hydroxy-3-methylbut-2-enyl diphosphate reductase (NADP), reversible, EC 1.17.1.2
   H+ + NADPH + 1-hydroxy-2-methyl-2-(E)-butenyl 4-diphosphate <=> H2O + NADP+ + Dimethylallyl diphosphate  (cytosol)
   Genes: g.30858.CDS.1963

9. 1-hydroxy-2-methyl-2-(E)-butenyl 4-diphosphate reductase (ipdp), EC 1.17.1.2
   H+ + NADH + 1-hydroxy-2-methyl-2-(E)-butenyl 4-diphosphate => H2O + NAD+ + Isopentenyl diphosphate  (cytosol)
   Genes: g.30858.CDS.1963

10. all-trans-Heptaprenyltransferase, EC 2.5.1.90
   all-trans-Heptaprenyl diphosphate + Isopentenyl diphosphate => Diphosphate + all-trans-Octaprenyl diphosphate  (cytosol)
   Genes: unknown gene

11. trans-hexaprenyltranstransferase, EC 2.5.1.30
   Isopentenyl diphosphate + all-trans-Hexaprenyl diphosphate => Diphosphate + all-trans-Heptaprenyl diphosphate  (cytosol)
   Genes: unknown gene

12. Hexaprenyl-pyrophosphate-synthase, EC 2.5.1.83
   3 Isopentenyl diphosphate + Farnesyl diphosphate => 3 Diphosphate + all-trans-Hexaprenyl diphosphate  (cytosol)
   Genes: unknown gene

13. isopentenyl-diphosphateNAD(P)+ oxidoreductase, EC 1.17.1.2
   H+ + NADPH + 1-hydroxy-2-methyl-2-(E)-butenyl 4-diphosphate => H2O + NADP+ + Isopentenyl diphosphate  (cytosol)
   Genes: g.30858.CDS.1963

Genes: g.30858.CDS.1290, g.30858.CDS.1963, g.30858.CDS.521, 1170318.3.peg.1167, g.30858.CDS.198, g.30858.CDS.1703, g.30858.CDS.1649